De Novo Triacylglycerol Biosynthesis TG(18:1(11Z)/22:0/22:5(4Z,7Z,10Z,13Z,16Z)) (SMP0066332, PW067342)

Organism: Mus musculus
Category: Metabolic

Reactions and transport
1. NADH + Dihydroxyacetone phosphate + Hydrogen Ion => NAD + Glycerol 3-phosphate; enzyme: Glycerol-3-phosphate dehydrogenase [NAD(+)], cytoplasmic (Gpd1)
2. Glycerol 3-phosphate + cis-Vaccenoyl-CoA => Coenzyme A + LPA(18:1(11Z)/0:0); enzyme: Glycerol-3-phosphate acyltransferase 1, mitochondrial (Gpam)
3. Transport: LPA(18:1(11Z)/0:0) [Mitochondrial Outer Membrane] => LPA(18:1(11Z)/0:0) [Endoplasmic Reticulum Membrane]
4. Docosanoyl-CoA + LPA(18:1(11Z)/0:0) => Coenzyme A + PA(18:1(11Z)/22:0); enzyme: 1-acyl-sn-glycerol-3-phosphate acyltransferase beta (Agpat2)
5. PA(18:1(11Z)/22:0) + Water => DG(18:1(11Z)/22:0/0:0) + Phosphate; enzyme: Phosphatidate phosphatase LPIN1 (Lpin1)
6. Osbondoyl-CoA + DG(18:1(11Z)/22:0/0:0) => Coenzyme A + TG(18:1(11Z)/22:0/22:5(4Z,7Z,10Z,13Z,16Z)); enzyme: Diacylglycerol O-acyltransferase 1 (Dgat1)

Linked pathways
Glycolysis via Dihydroxyacetone phosphate

Proteins
Diacylglycerol O-acyltransferase 1 (Dgat1, Q9Z2A7); Glycerol-3-phosphate acyltransferase 1, mitochondrial (Gpam, Q61586); Phosphatidate phosphatase LPIN1 (Lpin1, Q91ZP3); 1-acyl-sn-glycerol-3-phosphate acyltransferase beta (Agpat2, Q8K3K7); Glycerol-3-phosphate dehydrogenase [NAD(+)], cytoplasmic (Gpd1, P13707)

Metabolites
Coenzyme A; DG(18:1(11Z)/22:0/0:0); Dihydroxyacetone phosphate; Docosanoyl-CoA; Glycerol 3-phosphate; Hydrogen Ion; LPA(18:1(11Z)/0:0); NAD; NADH; Osbondoyl-CoA; PA(18:1(11Z)/22:0); Phosphate; TG(18:1(11Z)/22:0/22:5(4Z,7Z,10Z,13Z,16Z)); Water; cis-Vaccenoyl-CoA

Description
A triglyceride (TG, triacylglycerol, TAG, or triacylglyceride) is an ester derived from glycerol and three fatty acids. Triglycerides are the main constituents of body fat in humans and other animals, as well as vegetable fat. They are also present in the blood to enable the bidirectional transference of adipose fat and blood glucose from the liver, and are a major component of human skin oils (Wikipedia). De novo biosynthesis of triglycerides is also known as the phosphatidic acid pathway, and it is mainly associated with the liver and adipose tissue. All membrane-localized enzymes are coloured dark green in the image. First, dihydroxyacetone phosphate (or glycerone phosphate) from glycolysis is used by the cytosolic enzyme glycerol-3-phosphate dehydrogenase [NAD(+)] to synthesize sn-glycerol 3-phosphate. Second, the mitochondrial outer membrane enzyme glycerol-3-phosphate acyltransferase esterifies an acyl-group to the sn-1 position of sn-glycerol 3-phosphate to form 1-acyl-sn-glycerol 3-phosphate (lysophosphatidic acid or LPA). The next three steps are localized to the endoplasmic reticulum membrane. The enzyme 1-acyl-sn-glycerol-3-phosphate acyltransferase converts LPA into phosphatidic acid (1,2-diacyl-sn-glycerol 3-phosphate) by esterifying an acyl-group to the sn-2 position of the glycerol backbone. Next, magnesium-dependent phosphatidate phosphatase catalyzes the conversion of phosphatidic acid into diacylglycerol. Last, the enzyme diacylglycerol O-acyltransferase synthesizes triacylglycerol from diacylglycerol and a fatty acyl-CoA.